One subsystem of EMBL GEMs Allisonella histaminiformans DSM 15230, a genome-scale metabolic model of Allisonella histaminiformans DSM 15230: 3 reactions and 1 gene.
The model file names no subsystems; reactions are grouped by the subsystem or pathway that their identifiers have in BiGG, VMH, KEGG or MetaCyc, so a group may be only a fragment of its pathway.

- Alpha-D-Galactose 1-phosphate + H+ + UTP ⇌ Diphosphate + UDPgalactose in the cytosol. Galactose 1 phosphate uridylyltransferase (EC 2.7.7.64), encoded by WP_091365433.1.
- H2O + Tryptophanyl-beta-D-glucuronide → D-Glucuronate + H+ + L-Tryptophan in the cytosol. Beta-glucuronidase (tryptophanyl), no gene assigned.
- L-Tryptophan + UDP-D-glucuronate ⇌ UDP + Tryptophanyl-beta-D-glucuronide in the cytosol. Glucuronosyltransferase (tryptophanyl), no gene assigned.

Subsystem: Galactose metabolism